Pathway: Valine, leucine and isoleucine degradation - Legionella pneumophila 2300/99 Alcoy (serogroup 1)
KEGG pathway lpa00280
Organism: Legionella pneumophila 2300/99 Alcoy (serogroup 1) (Prokaryotes > Bacteria > other Gammaproteobacteria > Legionella)
Projected from a reference pathway through KEGG orthologs, so not all of it need apply to this organism.
Class: Metabolism > Amino acid metabolism

Leucine degradation, leucine => acetoacetate + acetyl-CoA (module M00036, partly present)
1. L-Leucine <=> 4-Methyl-2-oxopentanoate. Reaction R01090. No gene is listed for this step.
2. 4-Methyl-2-oxopentanoate + Enzyme N6-(lipoyl)lysine => [Dihydrolipoyllysine-residue (2-methylpropanoyl)transferase] S-(3-methylbutanoyl)dihydrolipoyllysine. 4-Methyl-2-oxopentanoate + Thiamin diphosphate <=> 3-Methyl-1-hydroxybutyl-ThPP + CO2 (R07601, EC 1.2.4.4). Catalysed by 2-oxoisovalerate dehydrogenase E1 component subunit alpha: odpA (lpa_02261); 2-oxoisovalerate dehydrogenase E1 component subunit beta: acoB (lpa_02262); 2-oxoisovalerate dehydrogenase E1 component: lpa_03775. Then: 3-Methyl-1-hydroxybutyl-ThPP + Enzyme N6-(lipoyl)lysine <=> [Dihydrolipoyllysine-residue (2-methylpropanoyl)transferase] S-(3-methylbutanoyl)dihydrolipoyllysine + Thiamin diphosphate (R07602, EC 1.2.4.4). Catalysed by 2-oxoisovalerate dehydrogenase E1 component subunit alpha: odpA; 2-oxoisovalerate dehydrogenase E1 component subunit beta: acoB; 2-oxoisovalerate dehydrogenase E1 component: lpa_03775.
3. [Dihydrolipoyllysine-residue (2-methylpropanoyl)transferase] S-(3-methylbutanoyl)dihydrolipoyllysine => 3-Methylbutanoyl-CoA + Enzyme N6-(dihydrolipoyl)lysine. 3-Methylbutanoyl-CoA + Enzyme N6-(dihydrolipoyl)lysine <=> CoA + [Dihydrolipoyllysine-residue (2-methylpropanoyl)transferase] S-(3-methylbutanoyl)dihydrolipoyllysine (R04097, EC 2.3.1.168). Catalysed by 2-oxoisovalerate dehydrogenase E2 component (dihydrolipoyl transacylase): odp2 (lpa_02263).
4. Enzyme N6-(dihydrolipoyl)lysine => Enzyme N6-(lipoyl)lysine. Enzyme N6-(dihydrolipoyl)lysine + NAD+ <=> Enzyme N6-(lipoyl)lysine + NADH + H+ (R07618, EC 1.8.1.4). Catalysed by dihydrolipoyl dehydrogenase: lpdA (lpa_02193).
5. From the product of step 3: 3-Methylbutanoyl-CoA => 3-Methylcrotonyl-CoA. 3-Methylbutanoyl-CoA + FAD <=> 3-Methylcrotonyl-CoA + FADH2 (R04095, EC 1.3.8.4). Catalysed by isovaleryl-CoA dehydrogenase: caiA (lpa_02636).
6. 3-Methylcrotonyl-CoA => 3-Methylglutaconyl-CoA. ATP + 3-Methylcrotonyl-CoA + HCO3- <=> ADP + Orthophosphate + 3-Methylglutaconyl-CoA (R04138, EC 6.4.1.4). Catalysed by 3-methylcrotonyl-CoA carboxylase alpha subunit: lpa_02642; 3-methylcrotonyl-CoA carboxylase beta subunit: lpa_02640.
7. 3-Methylglutaconyl-CoA <=> (S)-3-Hydroxy-3-methylglutaryl-CoA. (S)-3-Hydroxy-3-methylglutaryl-CoA <=> 3-Methylglutaconyl-CoA + H2O (R02085, EC 4.2.1.18). Catalysed by methylglutaconyl-CoA hydratase: lpa_02641.
8. (S)-3-Hydroxy-3-methylglutaryl-CoA => Acetoacetate. (S)-3-Hydroxy-3-methylglutaryl-CoA <=> Acetyl-CoA + Acetoacetate (R01360, EC 4.1.3.4). Catalysed by hydroxymethylglutaryl-CoA lyase: leuA (lpa_02643).

Further reactions
L-Leucine <=> 4-Methyl-2-oxopentanoate. L-Leucine + H2O + NAD+ <=> 4-Methyl-2-oxopentanoate + Ammonia + NADH + H+ (R01088, EC 1.4.1.9). Catalysed by leucine dehydrogenase: gdhA (lpa_03275).
3-Methyl-2-oxobutanoic acid + Thiamin diphosphate => 2-Methyl-1-hydroxypropyl-ThPP. 3-Methyl-2-oxobutanoic acid + Thiamin diphosphate <=> 2-Methyl-1-hydroxypropyl-ThPP + CO2 (R07599, EC 1.2.4.4). Catalysed by 2-oxoisovalerate dehydrogenase E1 component subunit alpha: odpA; 2-oxoisovalerate dehydrogenase E1 component subunit beta: acoB; 2-oxoisovalerate dehydrogenase E1 component: lpa_03775.
2-Methyl-1-hydroxypropyl-ThPP + Enzyme N6-(lipoyl)lysine <=> [Dihydrolipoyllysine-residue (2-methylpropanoyl)transferase] S-(2-methylpropanoyl)dihydrolipoyllysine + Thiamin diphosphate (R07600, EC 1.2.4.4). Catalysed by 2-oxoisovalerate dehydrogenase E1 component subunit alpha: odpA; 2-oxoisovalerate dehydrogenase E1 component subunit beta: acoB; 2-oxoisovalerate dehydrogenase E1 component: lpa_03775.
(S)-3-Methyl-2-oxopentanoic acid + Thiamin diphosphate => 2-Methyl-1-hydroxybutyl-ThPP. (S)-3-Methyl-2-oxopentanoic acid + Thiamin diphosphate <=> 2-Methyl-1-hydroxybutyl-ThPP + CO2 (R07603, EC 1.2.4.4). Catalysed by 2-oxoisovalerate dehydrogenase E1 component subunit alpha: odpA; 2-oxoisovalerate dehydrogenase E1 component subunit beta: acoB; 2-oxoisovalerate dehydrogenase E1 component: lpa_03775.
Enzyme N6-(lipoyl)lysine + 2-Methyl-1-hydroxybutyl-ThPP => [Dihydrolipoyllysine-residue (2-methylpropanoyl)transferase] S-(2-methylbutanoyl)dihydrolipoyllysine + Thiamin diphosphate. 2-Methyl-1-hydroxybutyl-ThPP + Enzyme N6-(lipoyl)lysine <=> [Dihydrolipoyllysine-residue (2-methylpropanoyl)transferase] S-(2-methylbutanoyl)dihydrolipoyllysine + Thiamin diphosphate (R07604, EC 1.2.4.4). Catalysed by 2-oxoisovalerate dehydrogenase E1 component subunit alpha: odpA; 2-oxoisovalerate dehydrogenase E1 component subunit beta: acoB; 2-oxoisovalerate dehydrogenase E1 component: lpa_03775.
[Dihydrolipoyllysine-residue (2-methylpropanoyl)transferase] S-(2-methylbutanoyl)dihydrolipoyllysine => (S)-2-Methylbutanoyl-CoA + Enzyme N6-(dihydrolipoyl)lysine. (S)-2-Methylbutanoyl-CoA + Enzyme N6-(dihydrolipoyl)lysine <=> CoA + [Dihydrolipoyllysine-residue (2-methylpropanoyl)transferase] S-(2-methylbutanoyl)dihydrolipoyllysine (R03174, EC 2.3.1.168). Catalysed by 2-oxoisovalerate dehydrogenase E2 component (dihydrolipoyl transacylase): odp2.
2-Methylbut-2-enoyl-CoA => (2S,3S)-3-Hydroxy-2-methylbutanoyl-CoA. (2S,3S)-3-Hydroxy-2-methylbutanoyl-CoA <=> 2-Methylbut-2-enoyl-CoA + H2O (R04204, EC 4.2.1.17). Catalysed by 3-hydroxyacyl-CoA dehydrogenase / enoyl-CoA hydratase / 3-hydroxybutyryl-CoA epimerase: yfcX (lpa_02315).
(2S,3S)-3-Hydroxy-2-methylbutanoyl-CoA <=> 2-Methylacetoacetyl-CoA. (2S,3S)-3-Hydroxy-2-methylbutanoyl-CoA + NAD+ <=> 2-Methylacetoacetyl-CoA + NADH + H+ (R04203, EC 1.1.1.35). Catalysed by 3-hydroxyacyl-CoA dehydrogenase / enoyl-CoA hydratase / 3-hydroxybutyryl-CoA epimerase: yfcX.
2-Methylacetoacetyl-CoA => Propanoyl-CoA + Acetyl-CoA. Propanoyl-CoA + Acetyl-CoA <=> CoA + 2-Methylacetoacetyl-CoA (R00927, EC 2.3.1.16). Catalysed by acetyl-CoA acyltransferase: lpa_01997.
Acetyl-CoA <=> Acetoacetyl-CoA. 2 Acetyl-CoA <=> CoA + Acetoacetyl-CoA (R00238, EC 2.3.1.16, 2.3.1.9). Catalysed by acetyl-CoA C-acetyltransferase: paaJ (lpa_02637), lpa_02316; acetyl-CoA acyltransferase: lpa_01997.
[Dihydrolipoyllysine-residue (2-methylpropanoyl)transferase] S-(2-methylpropanoyl)dihydrolipoyllysine => 2-Methylpropanoyl-CoA + Enzyme N6-(dihydrolipoyl)lysine. 2-Methylpropanoyl-CoA + Enzyme N6-(dihydrolipoyl)lysine <=> CoA + [Dihydrolipoyllysine-residue (2-methylpropanoyl)transferase] S-(2-methylpropanoyl)dihydrolipoyllysine (R02662, EC 2.3.1.168). Catalysed by 2-oxoisovalerate dehydrogenase E2 component (dihydrolipoyl transacylase): odp2.
2-Methylprop-2-enoyl-CoA => (S)-3-Hydroxyisobutyryl-CoA. 2-Methylprop-2-enoyl-CoA + H2O <=> (S)-3-Hydroxyisobutyryl-CoA (R04224, EC 4.2.1.17). Catalysed by 3-hydroxyacyl-CoA dehydrogenase / enoyl-CoA hydratase / 3-hydroxybutyryl-CoA epimerase: yfcX.
(S)-3-Hydroxyisobutyrate <=> (S)-Methylmalonate semialdehyde. (S)-3-Hydroxyisobutyrate + NAD+ <=> (S)-Methylmalonate semialdehyde + NADH + H+ (R05066, EC 1.1.1.31). Catalysed by 3-hydroxyisobutyrate dehydrogenase: lpa_00189.
3-Methylcrotonyl-CoA <=> 3-Hydroxyisovaleryl-CoA. 3-Hydroxyisovaleryl-CoA <=> 3-Methylcrotonyl-CoA + H2O (R04137, EC 4.2.1.17). Catalysed by 3-hydroxyacyl-CoA dehydrogenase / enoyl-CoA hydratase / 3-hydroxybutyryl-CoA epimerase: yfcX.
Acetoacetate => Acetoacetyl-CoA. ATP + Acetoacetate + CoA <=> AMP + Diphosphate + Acetoacetyl-CoA (R01357, EC 6.2.1.16). Catalysed by acetoacetyl-CoA synthetase: acs (lpa_02645).
L-Valine <=> 3-Methyl-2-oxobutanoic acid. L-Valine + H2O + NAD+ <=> 3-Methyl-2-oxobutanoic acid + Ammonia + NADH + H+ (R01434, EC 1.4.1.9). Catalysed by leucine dehydrogenase: gdhA.
2-Methyl-3-oxopropanoate => Propanoyl-CoA. 2-Methyl-3-oxopropanoate + CoA + NAD+ <=> Propanoyl-CoA + CO2 + NADH + H+ (R00922, EC 1.2.1.27). Catalysed by malonate-semialdehyde dehydrogenase (acetylating) / methylmalonate-semialdehyde dehydrogenase: lpa_00191.
L-3-Aminoisobutanoate <=> (S)-Methylmalonate semialdehyde. L-3-Aminoisobutanoate + 2-Oxoglutarate <=> (S)-Methylmalonate semialdehyde + L-Glutamate (R04188, EC 2.6.1.22). Catalysed by 4-aminobutyrate aminotransferase / (S)-3-amino-2-methylpropionate transaminase / 5-aminovalerate transaminase: gabT (lpa_00427).
